KBase model GCF_000204135.1: Starch and sucrose metabolism
Organism: Chlamydia pecorum E58
4 reactions and 2 genes.
The model file names no subsystems; reactions are grouped by the subsystem or pathway that their identifiers have in BiGG, VMH, KEGG or MetaCyc, so a group may be only a fragment of its pathway.

1. ATP:alpha-D-glucose-1-phosphate adenylyltransferase (rxn00695_c0), EC 2.7.7.27
   ATP + Glucose-1-phosphate <-> PPi + ADPglucose  (cytosol)
   Genes: G5S_RS02035

2. Amylomaltase (maltotriose) (rxn08126_c0), EC 2.4.1.25, 2.4.1.8, 3.2.1.20
   Maltose + Amylotriose <-> D-Glucose + Maltotetraose  (cytosol)
   Genes: G5S_RS03560

3. Amylomaltase (maltotetraose) (rxn08127_c0), EC 2.4.1.25, 2.4.1.8, 3.2.1.20
   Maltose + Maltotetraose <-> D-Glucose + Maltopentaose  (cytosol)
   Genes: G5S_RS03560

4. Amylomaltase (maltopentaose) (rxn08128_c0), EC 2.4.1.25, 2.4.1.8, 3.2.1.20
   Maltose + Maltopentaose <-> D-Glucose + Maltohexaose  (cytosol)
   Genes: G5S_RS03560

Genes: G5S_RS03560, G5S_RS02035